iJO1366TRFBA (opencobra/cobratoolbox): Nucleotide Salvage Pathway
Organism: Escherichia coli str. K-12 substr. MG1655
259 reactions.
The model file names no subsystems; reactions are grouped by the subsystem or pathway that their identifiers have in BiGG, VMH, KEGG or MetaCyc, so a group may be only a fragment of its pathway.

1. 2',3'-cyclic-nucleotide phosphodiesterase (UMP) (periplasm), EC 3.1.4.16
   2',3'-Cyclic UMP + H2O → 3 UMP C9H11N2O9P + H+  (periplasm)

2. 3'-nucleotidase (UMP) (periplasm), EC 3.1.3.6
   3 UMP C9H11N2O9P + H2O → Phosphate + Uridine  (periplasm)

3. 2',3'-cyclic-nucleotide phosphodiesterase (CMP) (periplasm), EC 3.1.4.16
   2',3'-Cyclic CMP + H2O → 3 CMP C9H12N3O8P + H+  (periplasm)

4. 3'-nucleotidase (CMP) (periplasm), EC 3.1.3.6
   3 CMP C9H12N3O8P + H2O → Cytidine + Phosphate  (periplasm)

5. 2',3'-cyclic-nucleotide phosphodiesterase (AMP) (periplasm), EC 3.1.4.16
   2',3'-Cyclic AMP + H2O → 3 AMP C10H12N5O7P + H+  (periplasm)

6. 3'-nucleotidase (AMP) (periplasm), EC 3.1.3.6
   3 AMP C10H12N5O7P + H2O → Adenosine + Phosphate  (periplasm)

7. 2',3'-cyclic-nucleotide phosphodiesterase (GMP) (periplasm), EC 3.1.4.16
   2',3'-Cyclic GMP + H2O → Guanosine 3 phosphate C10H12N5O8P + H+  (periplasm)

8. 3'-nucleotidase (GMP) (periplasm), EC 3.1.3.6
   Guanosine 3 phosphate C10H12N5O8P + H2O → Guanosine + Phosphate  (periplasm)

9. Adenylate kinase, EC 2.7.4.3
   AMP C10H12N5O7P + ATP C10H12N5O13P3 → 2 ADP C10H12N5O10P2  (cytosol)

10. Adenylate kinase, EC 2.7.4.3
   2 ADP C10H12N5O10P2 → AMP C10H12N5O7P + ATP C10H12N5O13P3  (cytosol)

11. Adentylate kinase (GTP), EC 2.7.4.10, 2.7.4.4
   AMP C10H12N5O7P + GTP C10H12N5O14P3 → ADP C10H12N5O10P2 + GDP C10H12N5O11P2  (cytosol)

12. Adentylate kinase (GTP), EC 2.7.4.10, 2.7.4.4
   ADP C10H12N5O10P2 + GDP C10H12N5O11P2 → AMP C10H12N5O7P + GTP C10H12N5O14P3  (cytosol)

13. Adenylate cyclase, EC 4.6.1.1
   ATP C10H12N5O13P3 → CAMP C10H11N5O6P + Diphosphate  (cytosol)

14. 3',5'-cyclic-nucleotide phosphodiesterase, EC 3.1.4.17, 3.1.4.53
   CAMP C10H11N5O6P + H2O → AMP C10H12N5O7P + H+  (cytosol)

15. ADPribose diphosphatase, EC 3.6.1.13
   ADPribose C15H21N5O14P2 + H2O → AMP C10H12N5O7P + 2 H+ + Alpha-D-Ribose 5-phosphate  (cytosol)

16. ADPribose diphosphatase, EC 3.6.1.13
   ADPribose C15H21N5O14P2 + H2O → AMP C10H12N5O7P + 2 H+ + Alpha-D-Ribose 5-phosphate  (cytosol)

17. AMP nucleosidase, EC 3.2.2.4
   AMP C10H12N5O7P + H2O → Adenine + Alpha-D-Ribose 5-phosphate  (cytosol)

18. Adenine deaminase, EC 3.5.4.2
   Adenine + H+ + H2O → Hypoxanthine + Ammonium  (cytosol)

19. Hypoxanthine dehydrogenase, EC 1.17.1.4
   H2O + Hypoxanthine + NAD+ → H+ + NADH + Xanthine  (cytosol)

20. Purine-nucleoside phosphorylase (Xanthosine), EC 2.4.2.-, 2.4.2.1
   Alpha-D-Ribose 1-phosphate + Xanthine → Phosphate + Xanthosine  (cytosol)

21. Purine-nucleoside phosphorylase (Xanthosine), EC 2.4.2.-, 2.4.2.1
   Phosphate + Xanthosine → Alpha-D-Ribose 1-phosphate + Xanthine  (cytosol)

22. Purine-nucleoside phosphorylase (Adenosine), EC 2.4.2.1
   Adenine + Alpha-D-Ribose 1-phosphate → Adenosine + Phosphate  (cytosol)

23. Adenosine deaminase, EC 3.5.4.4
   Adenosine + H+ + H2O → Inosine + Ammonium  (cytosol)

24. Inosine hydrolase, EC 3.2.2.1, 3.2.2.2, 3.2.2.8
   H2O + Inosine → Hypoxanthine + rib-D  (cytosol)

25. Hypoxanthine phosphoribosyltransferase (Hypoxanthine), EC 2.4.2.8
   Hypoxanthine + 5-Phospho-alpha-D-ribose 1-diphosphate → IMP C10H11N4O8P + Diphosphate  (cytosol)

26. 5'-nucleotidase (IMP), EC 3.1.3.5, 3.1.3.99
   H2O + IMP C10H11N4O8P → Inosine + Phosphate  (cytosol)

27. Insosine kinase, EC 2.7.1.73
   ATP C10H12N5O13P3 + Inosine → ADP C10H12N5O10P2 + H+ + IMP C10H11N4O8P  (cytosol)

28. Purine-nucleoside phosphorylase (Inosine), EC 2.4.2.1, 2.4.2.15
   Inosine + Phosphate → Hypoxanthine + Alpha-D-Ribose 1-phosphate  (cytosol)

29. Hypoxanthine phosphoribosyltransferase (Hypoxanthine), EC 2.4.2.8
   Hypoxanthine + 5-Phospho-alpha-D-ribose 1-diphosphate → IMP C10H11N4O8P + Diphosphate  (cytosol)

30. Purine-nucleoside phosphorylase (Inosine), EC 2.4.2.1, 2.4.2.15
   Hypoxanthine + Alpha-D-Ribose 1-phosphate → Inosine + Phosphate  (cytosol)

31. Purine-nucleoside phosphorylase (Inosine), EC 2.4.2.1, 2.4.2.15
   Inosine + Phosphate → Hypoxanthine + Alpha-D-Ribose 1-phosphate  (cytosol)

32. Purine-nucleoside phosphorylase (Inosine), EC 2.4.2.1, 2.4.2.15
   Hypoxanthine + Alpha-D-Ribose 1-phosphate → Inosine + Phosphate  (cytosol)

33. Purine-nucleoside phosphorylase (Deoxyinosine), EC 2.4.2.1, 2.4.2.4
   2-Deoxy-D-ribose 1-phosphate + Hypoxanthine → Deoxyinosine + Phosphate  (cytosol)

34. Purine-nucleoside phosphorylase (Deoxyinosine), EC 2.4.2.1, 2.4.2.4
   Deoxyinosine + Phosphate → 2-Deoxy-D-ribose 1-phosphate + Hypoxanthine  (cytosol)

35. Deoxyuridine phosphorylase, EC 2.4.2.1, 2.4.2.2, 2.4.2.3
   2-Deoxy-D-ribose 1-phosphate + Uracil → Deoxyuridine + Phosphate  (cytosol)

36. Deoxyuridine kinase (ATP:Deoxyuridine), EC 2.7.1.145, 2.7.1.21
   ATP C10H12N5O13P3 + Deoxyuridine → ADP C10H12N5O10P2 + DUMP C9H11N2O8P + H+  (cytosol)

37. 5'-nucleotidase (dUMP), EC 3.1.3.5, 3.1.3.89
   DUMP C9H11N2O8P + H2O → Deoxyuridine + Phosphate  (cytosol)

38. Deoxyuridine phosphorylase, EC 2.4.2.1, 2.4.2.2, 2.4.2.3
   Deoxyuridine + Phosphate → 2-Deoxy-D-ribose 1-phosphate + Uracil  (cytosol)

39. Deoxyuridine phosphorylase, EC 2.4.2.1, 2.4.2.2, 2.4.2.3
   2-Deoxy-D-ribose 1-phosphate + Uracil → Deoxyuridine + Phosphate  (cytosol)

40. Deoxyuridine phosphorylase, EC 2.4.2.1, 2.4.2.2, 2.4.2.3
   Deoxyuridine + Phosphate → 2-Deoxy-D-ribose 1-phosphate + Uracil  (cytosol)

41. Purine-nucleoside phosphorylase (Deoxyadenosine), EC 2.4.2.1
   2-Deoxy-D-ribose 1-phosphate + Adenine → dad-2 + Phosphate  (cytosol)

42. Deoxyadenosine deaminase, EC 3.5.4.4
   dad-2 + H+ + H2O → Deoxyinosine + Ammonium  (cytosol)

43. Purine-nucleoside phosphorylase (Deoxyinosine), EC 2.4.2.1, 2.4.2.4
   Deoxyinosine + Phosphate → 2-Deoxy-D-ribose 1-phosphate + Hypoxanthine  (cytosol)

44. Purine-nucleoside phosphorylase (Deoxyguanosine), EC 2.4.2.1, 2.4.2.4
   2-Deoxy-D-ribose 1-phosphate + Guanine → Deoxyguanosine + Phosphate  (cytosol)

45. Purine-nucleoside phosphorylase (Deoxyguanosine), EC 2.4.2.1, 2.4.2.4
   Deoxyguanosine + Phosphate → 2-Deoxy-D-ribose 1-phosphate + Guanine  (cytosol)

46. Purine-nucleoside phosphorylase (Deoxyguanosine), EC 2.4.2.1, 2.4.2.4
   2-Deoxy-D-ribose 1-phosphate + Guanine → Deoxyguanosine + Phosphate  (cytosol)

47. Purine-nucleoside phosphorylase (Deoxyguanosine), EC 2.4.2.1, 2.4.2.4
   Deoxyguanosine + Phosphate → 2-Deoxy-D-ribose 1-phosphate + Guanine  (cytosol)

48. Purine-nucleoside phosphorylase (Deoxyinosine), EC 2.4.2.1, 2.4.2.4
   2-Deoxy-D-ribose 1-phosphate + Hypoxanthine → Deoxyinosine + Phosphate  (cytosol)

49. Thymidine phosphorylase, EC 2.4.2.2, 2.4.2.4
   2-Deoxy-D-ribose 1-phosphate + Thymine C5H6N2O2 → Phosphate + Thymidine C10H14N2O5  (cytosol)

50. Thymidine kinase (ATP:thymidine), EC 2.7.1.145, 2.7.1.21
   ATP C10H12N5O13P3 + Thymidine C10H14N2O5 → ADP C10H12N5O10P2 + DTMP C10H13N2O8P + H+  (cytosol)

51. DTMP kinase, EC 2.7.4.12, 2.7.4.13, 2.7.4.9
   ATP C10H12N5O13P3 + DTMP C10H13N2O8P → ADP C10H12N5O10P2 + DTDP C10H13N2O11P2  (cytosol)

52. DTMP kinase, EC 2.7.4.12, 2.7.4.13, 2.7.4.9
   ADP C10H12N5O10P2 + DTDP C10H13N2O11P2 → ATP C10H12N5O13P3 + DTMP C10H13N2O8P  (cytosol)

53. 5'-nucleotidase (dTMP), EC 3.1.3.35, 3.1.3.5, 3.1.3.89
   DTMP C10H13N2O8P + H2O → Phosphate + Thymidine C10H14N2O5  (cytosol)

54. Thymidine phosphorylase, EC 2.4.2.2, 2.4.2.4
   Phosphate + Thymidine C10H14N2O5 → 2-Deoxy-D-ribose 1-phosphate + Thymine C5H6N2O2  (cytosol)

55. 5'-nucleotidase (dTMP), EC 3.1.3.35, 3.1.3.5, 3.1.3.89
   DTMP C10H13N2O8P + H2O → Phosphate + Thymidine C10H14N2O5  (cytosol)

56. 5'-nucleotidase (dTMP), EC 3.1.3.35, 3.1.3.5, 3.1.3.89
   DTMP C10H13N2O8P + H2O → Phosphate + Thymidine C10H14N2O5  (cytosol)

57. Nucleoside-diphosphate kinase (ATP:dTDP), EC 2.7.4.6
   ATP C10H12N5O13P3 + DTDP C10H13N2O11P2 → ADP C10H12N5O10P2 + DTTP C10H13N2O14P3  (cytosol)

58. Nucleoside-diphosphate kinase (ATP:dTDP), EC 2.7.4.6
   ADP C10H12N5O10P2 + DTTP C10H13N2O14P3 → ATP C10H12N5O13P3 + DTDP C10H13N2O11P2  (cytosol)

59. Nucleoside-diphosphate kinase (ATP:dTDP), EC 2.7.4.6
   ATP C10H12N5O13P3 + DTDP C10H13N2O11P2 → ADP C10H12N5O10P2 + DTTP C10H13N2O14P3  (cytosol)

60. Nucleoside-diphosphate kinase (ATP:dTDP), EC 2.7.4.6
   ADP C10H12N5O10P2 + DTTP C10H13N2O14P3 → ATP C10H12N5O13P3 + DTDP C10H13N2O11P2  (cytosol)

61. Nucleoside triphosphate pyrophosphorylase (dttp), EC 3.6.1.19, 3.6.1.9
   DTTP C10H13N2O14P3 + H2O → DTMP C10H13N2O8P + H+ + Diphosphate  (cytosol)

62. Nucleoside triphosphate pyrophosphorylase (dttp), EC 3.6.1.19, 3.6.1.9
   DTTP C10H13N2O14P3 + H2O → DTMP C10H13N2O8P + H+ + Diphosphate  (cytosol)

63. Guanine deaminase, EC 3.5.4.3
   Guanine + H+ + H2O → Ammonium + Xanthine  (cytosol)

64. Xanthine dehydrogenase, EC 1.17.1.4
   H2O + NAD+ + Xanthine → H+ + NADH + Urate C5H4N4O3  (cytosol)

65. Xanthine phosphoribosyltransferase, EC 2.4.2.22, 2.4.2.8
   5-Phospho-alpha-D-ribose 1-diphosphate + Xanthine → Diphosphate + Xanthosine 5'-phosphate  (cytosol)

66. 5'-nucleotidase (XMP), EC 3.1.3.5
   H2O + Xanthosine 5'-phosphate → Phosphate + Xanthosine  (cytosol)

67. Xanthosine hydrolase, EC 3.2.2.1
   H2O + Xanthosine → rib-D + Xanthine  (cytosol)

68. Guanine phosphoribosyltransferase, EC 2.4.2.22, 2.4.2.7, 2.4.2.8
   Guanine + 5-Phospho-alpha-D-ribose 1-diphosphate → GMP C10H12N5O8P + Diphosphate  (cytosol)

69. Guanylate kinase (GMP:ATP), EC 2.7.4.8
   ATP C10H12N5O13P3 + GMP C10H12N5O8P → ADP C10H12N5O10P2 + GDP C10H12N5O11P2  (cytosol)

70. 5'-nucleotidase (GMP), EC 3.1.3.5
   GMP C10H12N5O8P + H2O → Guanosine + Phosphate  (cytosol)

71. Guanosine kinase, EC 2.7.1.73
   ATP C10H12N5O13P3 + Guanosine → ADP C10H12N5O10P2 + GMP C10H12N5O8P + H+  (cytosol)

72. Purine-nucleoside phosphorylase (Guanosine), EC 2.4.2.1, 2.4.2.15
   Guanosine + Phosphate → Guanine + Alpha-D-Ribose 1-phosphate  (cytosol)

73. Guanine phosphoribosyltransferase, EC 2.4.2.22, 2.4.2.7, 2.4.2.8
   Guanine + 5-Phospho-alpha-D-ribose 1-diphosphate → GMP C10H12N5O8P + Diphosphate  (cytosol)

74. Purine-nucleoside phosphorylase (Guanosine), EC 2.4.2.1, 2.4.2.15
   Guanine + Alpha-D-Ribose 1-phosphate → Guanosine + Phosphate  (cytosol)

75. Purine-nucleoside phosphorylase (Guanosine), EC 2.4.2.1, 2.4.2.15
   Guanosine + Phosphate → Guanine + Alpha-D-Ribose 1-phosphate  (cytosol)

76. Purine-nucleoside phosphorylase (Guanosine), EC 2.4.2.1, 2.4.2.15
   Guanine + Alpha-D-Ribose 1-phosphate → Guanosine + Phosphate  (cytosol)

77. Pyrimidine-nucleoside phosphorylase (uracil), EC 2.4.2.2, 2.4.2.3
   Alpha-D-Ribose 1-phosphate + Uracil → Phosphate + Uridine  (cytosol)

78. Pyrimidine-nucleoside phosphorylase (uracil), EC 2.4.2.2, 2.4.2.3
   Phosphate + Uridine → Alpha-D-Ribose 1-phosphate + Uracil  (cytosol)

79. Dihydrouracil dehydrogenase (NAD), EC 1.3.1.1
   H+ + NADH + Uracil → 5,6-dihydrouracil + NAD+  (cytosol)

80. Dihydrouracil dehydrogenase (NAD), EC 1.3.1.1
   5,6-dihydrouracil + NAD+ → H+ + NADH + Uracil  (cytosol)

81. Pyrimidine oxygenase
   H+ + NADH + O2 + Uracil → NAD+ + Ureidoacrylate peracid  (cytosol)

82. Peroxyureidoacrylate hydrolase, EC 3.5.1.110
   H2O + Ureidoacrylate peracid → Carbamate + H+ + Peroxyaminoacrylate  (cytosol)

83. Carbamate deaminase, EC 3.5.1.110, 4.2.1.104
   Carbamate + 2 H+ → CO2 + Ammonium  (cytosol)

84. Peroxyaminoacrylate reductase
   NADH + Peroxyaminoacrylate → 3-Aminoacrylate + H2O + NAD+  (cytosol)

85. 3-aminoacrylate hydrolase, EC 3.5.1.-
   3-Aminoacrylate + H+ + H2O → Malonate semialdehyde + Ammonium  (cytosol)

86. Malonic semialdehyde reductase, EC 1.1.1.-, 1.1.1.298
   H+ + Malonate semialdehyde + NADPH → 3-Hydroxypropanoate + NADP+  (cytosol)

87. Malonic semialdehyde reductase, EC 1.1.1.-, 1.1.1.298
   H+ + Malonate semialdehyde + NADPH → 3-Hydroxypropanoate + NADP+  (cytosol)

88. Uracil phosphoribosyltransferase, EC 2.4.2.9
   5-Phospho-alpha-D-ribose 1-diphosphate + Uracil → Diphosphate + UMP C9H11N2O9P  (cytosol)

89. 5'-nucleotidase (UMP), EC 3.1.3.5
   H2O + UMP C9H11N2O9P → Phosphate + Uridine  (cytosol)

90. Uridine kinase (GTP:Uridine), EC 2.7.1.48
   GTP C10H12N5O14P3 + Uridine → GDP C10H12N5O11P2 + H+ + UMP C9H11N2O9P  (cytosol)

91. 5'-nucleotidase (UMP), EC 3.1.3.5
   H2O + UMP C9H11N2O9P → Phosphate + Uridine  (cytosol)

92. UMP kinase, EC 2.7.4.14, 2.7.4.22, 2.7.4.4
   ATP C10H12N5O13P3 + UMP C9H11N2O9P → ADP C10H12N5O10P2 + UDP C9H11N2O12P2  (cytosol)

93. Nucleoside-diphosphate kinase (ATP:UDP), EC 2.7.4.6
   ATP C10H12N5O13P3 + UDP C9H11N2O12P2 → ADP C10H12N5O10P2 + UTP C9H11N2O15P3  (cytosol)

94. Nucleoside-diphosphate kinase (ATP:UDP), EC 2.7.4.6
   ADP C10H12N5O10P2 + UTP C9H11N2O15P3 → ATP C10H12N5O13P3 + UDP C9H11N2O12P2  (cytosol)

95. Nucleoside-diphosphate kinase (ATP:UDP), EC 2.7.4.6
   ATP C10H12N5O13P3 + UDP C9H11N2O12P2 → ADP C10H12N5O10P2 + UTP C9H11N2O15P3  (cytosol)

96. Nucleoside-diphosphate kinase (ATP:UDP), EC 2.7.4.6
   ADP C10H12N5O10P2 + UTP C9H11N2O15P3 → ATP C10H12N5O13P3 + UDP C9H11N2O12P2  (cytosol)

97. Ribonucleoside-diphosphate reductase (UDP), EC 1.17.4.1
   Reduced thioredoxin + UDP C9H11N2O12P2 → DUDP C9H11N2O11P2 + H2O + Oxidized thioredoxin  (cytosol)

98. Nucleoside-diphosphate kinase (ATP:dUDP), EC 2.7.4.6
   ATP C10H12N5O13P3 + DUDP C9H11N2O11P2 → ADP C10H12N5O10P2 + DUTP C9H11N2O14P3  (cytosol)

99. DUTP diphosphatase, EC 3.6.1.-, 3.6.1.23, 3.6.1.9
   DUTP C9H11N2O14P3 + H2O → DUMP C9H11N2O8P + H+ + Diphosphate  (cytosol)

100. 5'-nucleotidase (dUMP), EC 3.1.3.5, 3.1.3.89
   DUMP C9H11N2O8P + H2O → Deoxyuridine + Phosphate  (cytosol)

101. 5'-nucleotidase (dUMP), EC 3.1.3.5, 3.1.3.89
   DUMP C9H11N2O8P + H2O → Deoxyuridine + Phosphate  (cytosol)

102. Thymidylate synthase, EC 2.1.1.45
   DUMP C9H11N2O8P + 5,10-Methylenetetrahydrofolate → 7,8-Dihydrofolate + DTMP C10H13N2O8P  (cytosol)

103. DUTP diphosphatase, EC 3.6.1.-, 3.6.1.23, 3.6.1.9
   DUTP C9H11N2O14P3 + H2O → DUMP C9H11N2O8P + H+ + Diphosphate  (cytosol)

104. Nucleoside-diphosphate kinase (ATP:dUDP), EC 2.7.4.6
   ADP C10H12N5O10P2 + DUTP C9H11N2O14P3 → ATP C10H12N5O13P3 + DUDP C9H11N2O11P2  (cytosol)

105. Nucleoside-diphosphate kinase (ATP:dUDP), EC 2.7.4.6
   ATP C10H12N5O13P3 + DUDP C9H11N2O11P2 → ADP C10H12N5O10P2 + DUTP C9H11N2O14P3  (cytosol)

106. Nucleoside-diphosphate kinase (ATP:dUDP), EC 2.7.4.6
   ADP C10H12N5O10P2 + DUTP C9H11N2O14P3 → ATP C10H12N5O13P3 + DUDP C9H11N2O11P2  (cytosol)

107. Ribonucleoside-diphosphate reductase (UDP), EC 1.17.4.1
   Reduced thioredoxin + UDP C9H11N2O12P2 → DUDP C9H11N2O11P2 + H2O + Oxidized thioredoxin  (cytosol)

108. Ribonucleoside-diphosphate reductase (UDP) (glutaredoxin)
   Glutaredoxin (reduced) + UDP C9H11N2O12P2 → DUDP C9H11N2O11P2 + Glutaredoxin (oxidized) + H2O  (cytosol)

109. Ribonucleoside-diphosphate reductase (UDP) (glutaredoxin)
   Glutaredoxin (reduced) + UDP C9H11N2O12P2 → DUDP C9H11N2O11P2 + Glutaredoxin (oxidized) + H2O  (cytosol)

110. Ribonucleoside-diphosphate reductase (UDP) (glutaredoxin)
   Glutaredoxin (reduced) + UDP C9H11N2O12P2 → DUDP C9H11N2O11P2 + Glutaredoxin (oxidized) + H2O  (cytosol)

111. Ribonucleoside-diphosphate reductase (UDP) (glutaredoxin)
   Glutaredoxin (reduced) + UDP C9H11N2O12P2 → DUDP C9H11N2O11P2 + Glutaredoxin (oxidized) + H2O  (cytosol)

112. UMP kinase, EC 2.7.4.14, 2.7.4.22, 2.7.4.4
   ADP C10H12N5O10P2 + UDP C9H11N2O12P2 → ATP C10H12N5O13P3 + UMP C9H11N2O9P  (cytosol)

113. UMP kinase, EC 2.7.4.14, 2.7.4.22, 2.7.4.4
   ATP C10H12N5O13P3 + UMP C9H11N2O9P → ADP C10H12N5O10P2 + UDP C9H11N2O12P2  (cytosol)

114. UMP kinase, EC 2.7.4.14, 2.7.4.22, 2.7.4.4
   ADP C10H12N5O10P2 + UDP C9H11N2O12P2 → ATP C10H12N5O13P3 + UMP C9H11N2O9P  (cytosol)

115. Nucleoside triphosphate pyrophosphorylase (utp), EC 3.6.1.8, 3.6.1.9
   H2O + UTP C9H11N2O15P3 → H+ + Diphosphate + UMP C9H11N2O9P  (cytosol)

116. Ribonucleoside-triphosphate reductase (UTP) (flavodoxin)
   2 Flavodoxin reduced + 2 H+ + UTP C9H11N2O15P3 → DUTP C9H11N2O14P3 + 2 Flavodoxin semi oxidized + H2O  (cytosol)

117. Ribonucleoside-triphosphate reductase (UTP) (flavodoxin)
   2 Flavodoxin reduced + 2 H+ + UTP C9H11N2O15P3 → DUTP C9H11N2O14P3 + 2 Flavodoxin semi oxidized + H2O  (cytosol)

118. Ribonucleoside-triphosphate reductase (UTP) (flavodoxin)
   2 Flavodoxin reduced + 2 H+ + UTP C9H11N2O15P3 → DUTP C9H11N2O14P3 + 2 Flavodoxin semi oxidized + H2O  (cytosol)

119. Ribonucleoside-triphosphate reductase (UTP) (flavodoxin)
   2 Flavodoxin reduced + 2 H+ + UTP C9H11N2O15P3 → DUTP C9H11N2O14P3 + 2 Flavodoxin semi oxidized + H2O  (cytosol)

120. Purine-nucleoside phosphorylase (Deoxyadenosine), EC 2.4.2.1
   dad-2 + Phosphate → 2-Deoxy-D-ribose 1-phosphate + Adenine  (cytosol)

121. Adenine phosphoribosyltransferase, EC 2.4.2.7, 2.4.2.8
   Adenine + 5-Phospho-alpha-D-ribose 1-diphosphate → AMP C10H12N5O7P + Diphosphate  (cytosol)

122. Adenosine kinase, EC 2.7.1.20, 2.7.1.74
   Adenosine + ATP C10H12N5O13P3 → ADP C10H12N5O10P2 + AMP C10H12N5O7P + H+  (cytosol)

123. Purine-nucleoside phosphorylase (Adenosine), EC 2.4.2.1
   Adenosine + Phosphate → Adenine + Alpha-D-Ribose 1-phosphate  (cytosol)

124. Ap4A synthetase, EC 2.7.7
   2 ATP C10H12N5O13P3 + H+ → P1,P4-Bis(5'-adenosyl) tetraphosphate + Diphosphate  (cytosol)

125. Ap4A hydrolase, EC 3.6.1.41
   P1,P4-Bis(5'-adenosyl) tetraphosphate + H2O → 2 ADP C10H12N5O10P2 + 2 H+  (cytosol)

126. Ap5A hydrolase, EC 3.6.1.61
   P1,P5-Bis(5'-adenosyl) pentaphosphate + H2O → ADP C10H12N5O10P2 + ATP C10H12N5O13P3 + 2 H+  (cytosol)

127. ATP amine hydrolysis (spontaneous), EC 3.5.4.17, 3.5.4.18
   ATP C10H12N5O13P3 + H+ + H2O → ITP C10H11N4O14P3 + Ammonium  (cytosol)

128. Adentylate kinase (ITP)
   AMP C10H12N5O7P + ITP C10H11N4O14P3 → ADP C10H12N5O10P2 + IDP C10H11N4O11P2  (cytosol)

129. Adentylate kinase (ITP)
   ADP C10H12N5O10P2 + IDP C10H11N4O11P2 → AMP C10H12N5O7P + ITP C10H11N4O14P3  (cytosol)

130. Nucleoside-triphosphatase (ITP), EC 3.6.1, 3.6.1.5
   H2O + ITP C10H11N4O14P3 → H+ + IDP C10H11N4O11P2 + Phosphate  (cytosol)

131. Nucleoside-triphosphatase (ITP), EC 3.6.1, 3.6.1.5
   H2O + ITP C10H11N4O14P3 → H+ + IDP C10H11N4O11P2 + Phosphate  (cytosol)

132. Nucleoside triphosphate pyrophosphorylase (itp), EC 3.6.1.-, 3.6.1.8, 3.6.1.9
   H2O + ITP C10H11N4O14P3 → H+ + IMP C10H11N4O8P + Diphosphate  (cytosol)

133. Guanylate kinase (GMP:ATP), EC 2.7.4.8
   ADP C10H12N5O10P2 + GDP C10H12N5O11P2 → ATP C10H12N5O13P3 + GMP C10H12N5O8P  (cytosol)

134. Gp4G hydrolase
   P1,P4-Bis(5'-guanosyl) tetraphosphate + H2O → 2 GDP C10H12N5O11P2 + 2 H+  (cytosol)

135. GTP amine hydrolysis (spontaneous)
   GTP C10H12N5O14P3 + H+ + H2O → Ammonium + XTP  (cytosol)

136. Nucleoside-triphosphatase (XTP), EC 3.6.1
   H2O + XTP → H+ + Phosphate + XDP  (cytosol)

137. Nucleoside triphosphate pyrophosphorylase (xtp), EC 3.6.1.-, 3.6.1.66
   H2O + XTP → H+ + Diphosphate + Xanthosine 5'-phosphate  (cytosol)

138. Nucleoside-diphosphate kinase (ATP:GDP), EC 2.7.4.6
   ATP C10H12N5O13P3 + GDP C10H12N5O11P2 → ADP C10H12N5O10P2 + GTP C10H12N5O14P3  (cytosol)

139. Nucleoside-diphosphate kinase (ATP:GDP), EC 2.7.4.6
   ADP C10H12N5O10P2 + GTP C10H12N5O14P3 → ATP C10H12N5O13P3 + GDP C10H12N5O11P2  (cytosol)

140. Nucleoside-diphosphate kinase (ATP:GDP), EC 2.7.4.6
   ATP C10H12N5O13P3 + GDP C10H12N5O11P2 → ADP C10H12N5O10P2 + GTP C10H12N5O14P3  (cytosol)

141. Nucleoside-diphosphate kinase (ATP:GDP), EC 2.7.4.6
   ADP C10H12N5O10P2 + GTP C10H12N5O14P3 → ATP C10H12N5O13P3 + GDP C10H12N5O11P2  (cytosol)

142. 5'-nucleotidase (XMP), EC 3.1.3.5
   H2O + Xanthosine 5'-phosphate → Phosphate + Xanthosine  (periplasm)

143. 5'-nucleotidase (XMP), EC 3.1.3.5
   H2O + Xanthosine 5'-phosphate → Phosphate + Xanthosine  (periplasm)

144. 5'-nucleotidase (IMP), EC 3.1.3.5, 3.1.3.99
   H2O + IMP C10H11N4O8P → Inosine + Phosphate  (periplasm)

145. 5'-nucleotidase (IMP), EC 3.1.3.5, 3.1.3.99
   H2O + IMP C10H11N4O8P → Inosine + Phosphate  (periplasm)

146. 5'-nucleotidase (dIMP) (periplasm)
   DIMP C10H12N4O7P + H2O → Deoxyinosine + Phosphate  (periplasm)

147. 5'-nucleotidase (dIMP) (periplasm)
   DIMP C10H12N4O7P + H2O → Deoxyinosine + Phosphate  (periplasm)

148. 5'-nucleotidase (dUMP), EC 3.1.3.5, 3.1.3.89
   DUMP C9H11N2O8P + H2O → Deoxyuridine + Phosphate  (periplasm)

149. 5'-nucleotidase (dUMP), EC 3.1.3.5, 3.1.3.89
   DUMP C9H11N2O8P + H2O → Deoxyuridine + Phosphate  (periplasm)

150. 5'-nucleotidase (UMP), EC 3.1.3.5
   H2O + UMP C9H11N2O9P → Phosphate + Uridine  (periplasm)

151. 5'-nucleotidase (UMP), EC 3.1.3.5
   H2O + UMP C9H11N2O9P → Phosphate + Uridine  (periplasm)

152. 5'-nucleotidase (dCMP), EC 3.1.3.5, 3.1.3.89
   DCMP C9H12N3O7P + H2O → Deoxycytidine + Phosphate  (periplasm)

153. 5'-nucleotidase (dCMP), EC 3.1.3.5, 3.1.3.89
   DCMP C9H12N3O7P + H2O → Deoxycytidine + Phosphate  (periplasm)

154. 5'-nucleotidase (CMP), EC 3.1.3.5, 3.1.3.91
   CMP C9H12N3O8P + H2O → Cytidine + Phosphate  (periplasm)

155. 5'-nucleotidase (CMP), EC 3.1.3.5, 3.1.3.91
   CMP C9H12N3O8P + H2O → Cytidine + Phosphate  (periplasm)

156. 5'-nucleotidase (dTMP), EC 3.1.3.35, 3.1.3.5, 3.1.3.89
   DTMP C10H13N2O8P + H2O → Phosphate + Thymidine C10H14N2O5  (periplasm)

157. 5'-nucleotidase (dTMP), EC 3.1.3.35, 3.1.3.5, 3.1.3.89
   DTMP C10H13N2O8P + H2O → Phosphate + Thymidine C10H14N2O5  (periplasm)

158. 5'-nucleotidase (dAMP), EC 3.1.3.5, 3.1.3.89
   DAMP C10H12N5O6P + H2O → dad-2 + Phosphate  (periplasm)

159. 5'-nucleotidase (dAMP), EC 3.1.3.5, 3.1.3.89
   DAMP C10H12N5O6P + H2O → dad-2 + Phosphate  (periplasm)

160. 5'-nucleotidase (AMP), EC 3.1.3.5
   AMP C10H12N5O7P + H2O → Adenosine + Phosphate  (cytosol)

161. 5'-nucleotidase (AMP), EC 3.1.3.5
   AMP C10H12N5O7P + H2O → Adenosine + Phosphate  (periplasm)

162. 5'-nucleotidase (AMP), EC 3.1.3.5
   AMP C10H12N5O7P + H2O → Adenosine + Phosphate  (periplasm)

163. 5'-nucleotidase (dGMP), EC 3.1.3.5, 3.1.3.89
   DGMP C10H12N5O7P + H2O → Deoxyguanosine + Phosphate  (periplasm)

164. 5'-nucleotidase (dGMP), EC 3.1.3.5, 3.1.3.89
   DGMP C10H12N5O7P + H2O → Deoxyguanosine + Phosphate  (periplasm)

165. 5'-nucleotidase (GMP), EC 3.1.3.5
   GMP C10H12N5O8P + H2O → Guanosine + Phosphate  (periplasm)

166. 5'-nucleotidase (GMP), EC 3.1.3.5
   GMP C10H12N5O8P + H2O → Guanosine + Phosphate  (periplasm)

167. Nucleoside-triphosphatase (GTP), EC 3.6.1.15, 3.6.1.5, 3.6.5.1
   GTP C10H12N5O14P3 + H2O → GDP C10H12N5O11P2 + H+ + Phosphate  (cytosol)

168. Nucleoside-triphosphatase (GTP) (periplasm), EC 3.6.1.15, 3.6.1.5, 3.6.5.1
   GTP C10H12N5O14P3 + H2O → GDP C10H12N5O11P2 + H+ + Phosphate  (periplasm)

169. Nucleoside triphosphate pyrophosphorylase (gtp), EC 3.6.1.-, 3.6.1.8, 3.6.1.9
   GTP C10H12N5O14P3 + H2O → GMP C10H12N5O8P + H+ + Diphosphate  (cytosol)

170. Nucleoside triphosphate pyrophosphorylase (gtp), EC 3.6.1.-, 3.6.1.8, 3.6.1.9
   GTP C10H12N5O14P3 + H2O → GMP C10H12N5O8P + H+ + Diphosphate  (cytosol)

171. Nucleoside triphosphate pyrophosphorylase (atp), EC 3.6.1.8, 3.6.1.9
   ATP C10H12N5O13P3 + H2O → AMP C10H12N5O7P + H+ + Diphosphate  (cytosol)

172. Nucleoside triphosphate tripolyhydrolase
   GTP C10H12N5O14P3 + H2O → Guanosine + Inorganic triphosphate  (cytosol)

173. Ribonucleoside-diphosphate reductase (ADP), EC 1.17.4.1
   ADP C10H12N5O10P2 + Reduced thioredoxin → DADP C10H12N5O9P2 + H2O + Oxidized thioredoxin  (cytosol)

174. Deoxyadenylate kinase, EC 2.7.4.11, 2.7.4.13, 2.7.4.3
   ADP C10H12N5O10P2 + DADP C10H12N5O9P2 → ATP C10H12N5O13P3 + DAMP C10H12N5O6P  (cytosol)

175. Deoxyadenylate kinase, EC 2.7.4.11, 2.7.4.13, 2.7.4.3
   ATP C10H12N5O13P3 + DAMP C10H12N5O6P → ADP C10H12N5O10P2 + DADP C10H12N5O9P2  (cytosol)

176. Nucleoside-diphosphate kinase (ATP:dADP), EC 2.7.4.6
   ATP C10H12N5O13P3 + DADP C10H12N5O9P2 → ADP C10H12N5O10P2 + DATP C10H12N5O12P3  (cytosol)

177. DATP amine hydrolysis (spontaneous)
   DATP C10H12N5O12P3 + H+ + H2O → DITP(4-) + Ammonium  (cytosol)

178. Nucleoside-triphosphatase (dITP)
   DITP(4-) + H2O → DIDP; 2'-deoxyinosine-5'-diphosphate(3-) + H+ + Phosphate  (cytosol)

179. Nucleoside triphosphate pyrophosphorylase (ditp), EC 3.6.1.-, 3.6.1.66
   DITP(4-) + H2O → DIMP C10H12N4O7P + H+ + Diphosphate  (cytosol)

180. 5'-nucleotidase (dIMP)
   DIMP C10H12N4O7P + H2O → Deoxyinosine + Phosphate  (cytosol)

181. 5'-nucleotidase (dIMP)
   DIMP C10H12N4O7P + H2O → Deoxyinosine + Phosphate  (cytosol)

182. Nucleoside-diphosphate kinase (ATP:dADP), EC 2.7.4.6
   ADP C10H12N5O10P2 + DATP C10H12N5O12P3 → ATP C10H12N5O13P3 + DADP C10H12N5O9P2  (cytosol)

183. Nucleoside-diphosphate kinase (ATP:dADP), EC 2.7.4.6
   ATP C10H12N5O13P3 + DADP C10H12N5O9P2 → ADP C10H12N5O10P2 + DATP C10H12N5O12P3  (cytosol)

184. Nucleoside-diphosphate kinase (ATP:dADP), EC 2.7.4.6
   ADP C10H12N5O10P2 + DATP C10H12N5O12P3 → ATP C10H12N5O13P3 + DADP C10H12N5O9P2  (cytosol)

185. Nucleoside triphosphate pyrophosphorylase (datp), EC 3.6.1.19, 3.6.1.9
   DATP C10H12N5O12P3 + H2O → DAMP C10H12N5O6P + H+ + Diphosphate  (cytosol)

186. 5'-nucleotidase (dAMP), EC 3.1.3.5, 3.1.3.89
   DAMP C10H12N5O6P + H2O → dad-2 + Phosphate  (cytosol)

187. 5'-nucleotidase (dAMP), EC 3.1.3.5, 3.1.3.89
   DAMP C10H12N5O6P + H2O → dad-2 + Phosphate  (cytosol)

188. Nucleoside triphosphate pyrophosphorylase (datp), EC 3.6.1.19, 3.6.1.9
   DATP C10H12N5O12P3 + H2O → DAMP C10H12N5O6P + H+ + Diphosphate  (cytosol)

189. Ribonucleoside-diphosphate reductase (ADP), EC 1.17.4.1
   ADP C10H12N5O10P2 + Reduced thioredoxin → DADP C10H12N5O9P2 + H2O + Oxidized thioredoxin  (cytosol)

190. Ribonucleoside-diphosphate reductase (ADP) (glutaredoxin)
   ADP C10H12N5O10P2 + Glutaredoxin (reduced) → DADP C10H12N5O9P2 + Glutaredoxin (oxidized) + H2O  (cytosol)

191. Ribonucleoside-diphosphate reductase (ADP) (glutaredoxin)
   ADP C10H12N5O10P2 + Glutaredoxin (reduced) → DADP C10H12N5O9P2 + Glutaredoxin (oxidized) + H2O  (cytosol)

192. Ribonucleoside-diphosphate reductase (ADP) (glutaredoxin)
   ADP C10H12N5O10P2 + Glutaredoxin (reduced) → DADP C10H12N5O9P2 + Glutaredoxin (oxidized) + H2O  (cytosol)

193. Ribonucleoside-diphosphate reductase (ADP) (glutaredoxin)
   ADP C10H12N5O10P2 + Glutaredoxin (reduced) → DADP C10H12N5O9P2 + Glutaredoxin (oxidized) + H2O  (cytosol)

194. Ribonucleoside-diphosphate reductase (GDP), EC 1.17.4.1
   GDP C10H12N5O11P2 + Reduced thioredoxin → DGDP C10H12N5O10P2 + H2O + Oxidized thioredoxin  (cytosol)

195. Deoxyguanylate kinase (dGMP:ATP), EC 2.7.4.12, 2.7.4.13, 2.7.4.8
   ADP C10H12N5O10P2 + DGDP C10H12N5O10P2 → ATP C10H12N5O13P3 + DGMP C10H12N5O7P  (cytosol)

196. Deoxyguanylate kinase (dGMP:ATP), EC 2.7.4.12, 2.7.4.13, 2.7.4.8
   ATP C10H12N5O13P3 + DGMP C10H12N5O7P → ADP C10H12N5O10P2 + DGDP C10H12N5O10P2  (cytosol)

197. Nucleoside-diphosphate kinase (ATP:dGDP), EC 2.7.4.6
   ATP C10H12N5O13P3 + DGDP C10H12N5O10P2 → ADP C10H12N5O10P2 + DGTP C10H12N5O13P3  (cytosol)

198. Nucleoside-diphosphate kinase (ATP:dGDP), EC 2.7.4.6
   ADP C10H12N5O10P2 + DGTP C10H12N5O13P3 → ATP C10H12N5O13P3 + DGDP C10H12N5O10P2  (cytosol)

199. Nucleoside-diphosphate kinase (ATP:dGDP), EC 2.7.4.6
   ATP C10H12N5O13P3 + DGDP C10H12N5O10P2 → ADP C10H12N5O10P2 + DGTP C10H12N5O13P3  (cytosol)

200. Nucleoside-diphosphate kinase (ATP:dGDP), EC 2.7.4.6
   ADP C10H12N5O10P2 + DGTP C10H12N5O13P3 → ATP C10H12N5O13P3 + DGDP C10H12N5O10P2  (cytosol)

201. Nucleoside triphosphate pyrophosphorylase (dgtp), EC 3.6.1.-, 3.6.1.19, 3.6.1.9
   DGTP C10H12N5O13P3 + H2O → DGMP C10H12N5O7P + H+ + Diphosphate  (cytosol)

202. 5'-nucleotidase (dGMP), EC 3.1.3.5, 3.1.3.89
   DGMP C10H12N5O7P + H2O → Deoxyguanosine + Phosphate  (cytosol)

203. 5'-nucleotidase (dGMP), EC 3.1.3.5, 3.1.3.89
   DGMP C10H12N5O7P + H2O → Deoxyguanosine + Phosphate  (cytosol)

204. Nucleoside triphosphate pyrophosphorylase (dgtp), EC 3.6.1.-, 3.6.1.19, 3.6.1.9
   DGTP C10H12N5O13P3 + H2O → DGMP C10H12N5O7P + H+ + Diphosphate  (cytosol)

205. Nucleoside triphosphate tripolyhydrolase, EC 3.1.5.1
   DGTP C10H12N5O13P3 + H2O → Deoxyguanosine + Inorganic triphosphate  (cytosol)

206. Ribonucleoside-diphosphate reductase (GDP), EC 1.17.4.1
   GDP C10H12N5O11P2 + Reduced thioredoxin → DGDP C10H12N5O10P2 + H2O + Oxidized thioredoxin  (cytosol)

207. Ribonucleoside-diphosphate reductase (GDP) (glutaredoxin)
   GDP C10H12N5O11P2 + Glutaredoxin (reduced) → DGDP C10H12N5O10P2 + Glutaredoxin (oxidized) + H2O  (cytosol)

208. Ribonucleoside-diphosphate reductase (GDP) (glutaredoxin)
   GDP C10H12N5O11P2 + Glutaredoxin (reduced) → DGDP C10H12N5O10P2 + Glutaredoxin (oxidized) + H2O  (cytosol)

209. Ribonucleoside-diphosphate reductase (GDP) (glutaredoxin)
   GDP C10H12N5O11P2 + Glutaredoxin (reduced) → DGDP C10H12N5O10P2 + Glutaredoxin (oxidized) + H2O  (cytosol)

210. Ribonucleoside-diphosphate reductase (GDP) (glutaredoxin)
   GDP C10H12N5O11P2 + Glutaredoxin (reduced) → DGDP C10H12N5O10P2 + Glutaredoxin (oxidized) + H2O  (cytosol)

211. Ribonucleoside-triphosphate reductase (ATP) (flavodoxin)
   ATP C10H12N5O13P3 + 2 Flavodoxin reduced + 2 H+ → DATP C10H12N5O12P3 + 2 Flavodoxin semi oxidized + H2O  (cytosol)

212. Ribonucleoside-triphosphate reductase (ATP) (flavodoxin)
   ATP C10H12N5O13P3 + 2 Flavodoxin reduced + 2 H+ → DATP C10H12N5O12P3 + 2 Flavodoxin semi oxidized + H2O  (cytosol)

213. Ribonucleoside-triphosphate reductase (ATP) (flavodoxin)
   ATP C10H12N5O13P3 + 2 Flavodoxin reduced + 2 H+ → DATP C10H12N5O12P3 + 2 Flavodoxin semi oxidized + H2O  (cytosol)

214. Ribonucleoside-triphosphate reductase (ATP) (flavodoxin)
   ATP C10H12N5O13P3 + 2 Flavodoxin reduced + 2 H+ → DATP C10H12N5O12P3 + 2 Flavodoxin semi oxidized + H2O  (cytosol)

215. Ribonucleoside-triphosphate reductase (GTP) (flavodoxin)
   2 Flavodoxin reduced + GTP C10H12N5O14P3 + 2 H+ → DGTP C10H12N5O13P3 + 2 Flavodoxin semi oxidized + H2O  (cytosol)

216. Ribonucleoside-triphosphate reductase (GTP) (flavodoxin)
   2 Flavodoxin reduced + GTP C10H12N5O14P3 + 2 H+ → DGTP C10H12N5O13P3 + 2 Flavodoxin semi oxidized + H2O  (cytosol)

217. Ribonucleoside-triphosphate reductase (GTP) (flavodoxin)
   2 Flavodoxin reduced + GTP C10H12N5O14P3 + 2 H+ → DGTP C10H12N5O13P3 + 2 Flavodoxin semi oxidized + H2O  (cytosol)

218. Ribonucleoside-triphosphate reductase (GTP) (flavodoxin)
   2 Flavodoxin reduced + GTP C10H12N5O14P3 + 2 H+ → DGTP C10H12N5O13P3 + 2 Flavodoxin semi oxidized + H2O  (cytosol)

219. Guanylate cyclase, EC 4.6.1.1, 4.6.1.2
   GTP C10H12N5O14P3 → 3',5'-Cyclic GMP + Diphosphate  (cytosol)

220. 3',5'-cyclic-nucleotide phosphodiesterase, EC 3.1.4.17, 3.1.4.35
   3',5'-Cyclic GMP + H2O → GMP C10H12N5O8P + H+  (cytosol)

221. Cytosine deaminase, EC 3.5.4.1
   Cytosine + H+ + H2O → Ammonium + Uracil  (cytosol)

222. Cytidine deaminase, EC 3.5.4.5
   Cytidine + H+ + H2O → Ammonium + Uridine  (cytosol)

223. Cytidine kinase (GTP), EC 2.7.1.213, 2.7.1.48
   Cytidine + GTP C10H12N5O14P3 → CMP C9H12N3O8P + GDP C10H12N5O11P2 + H+  (cytosol)

224. Cytidylate kinase (CMP), EC 2.7.4.14, 2.7.4.25
   ATP C10H12N5O13P3 + CMP C9H12N3O8P → ADP C10H12N5O10P2 + CDP C9H12N3O11P2  (cytosol)

225. Cytidylate kinase (CMP), EC 2.7.4.14, 2.7.4.25
   ADP C10H12N5O10P2 + CDP C9H12N3O11P2 → ATP C10H12N5O13P3 + CMP C9H12N3O8P  (cytosol)

226. 5'-nucleotidase (CMP), EC 3.1.3.5, 3.1.3.91
   CMP C9H12N3O8P + H2O → Cytidine + Phosphate  (cytosol)

227. CMP nucleosidase, EC 3.2.2.10
   CMP C9H12N3O8P + H2O → Cytosine + Alpha-D-Ribose 5-phosphate  (cytosol)

228. Nucleoside-diphosphate kinase (ATP:CDP), EC 2.7.4.6
   ATP C10H12N5O13P3 + CDP C9H12N3O11P2 → ADP C10H12N5O10P2 + CTP C9H12N3O14P3  (cytosol)

229. Nucleoside-diphosphate kinase (ATP:CDP), EC 2.7.4.6
   ADP C10H12N5O10P2 + CTP C9H12N3O14P3 → ATP C10H12N5O13P3 + CDP C9H12N3O11P2  (cytosol)

230. Nucleoside-diphosphate kinase (ATP:CDP), EC 2.7.4.6
   ATP C10H12N5O13P3 + CDP C9H12N3O11P2 → ADP C10H12N5O10P2 + CTP C9H12N3O14P3  (cytosol)

231. Nucleoside-diphosphate kinase (ATP:CDP), EC 2.7.4.6
   ADP C10H12N5O10P2 + CTP C9H12N3O14P3 → ATP C10H12N5O13P3 + CDP C9H12N3O11P2  (cytosol)

232. Ribonucleoside-diphosphate reductase (CDP), EC 1.17.4.1
   CDP C9H12N3O11P2 + Reduced thioredoxin → DCDP C9H12N3O10P2 + H2O + Oxidized thioredoxin  (cytosol)

233. Cytidylate kinase (dCMP), EC 2.7.4.13, 2.7.4.14, 2.7.4.25
   ADP C10H12N5O10P2 + DCDP C9H12N3O10P2 → ATP C10H12N5O13P3 + DCMP C9H12N3O7P  (cytosol)

234. Cytidylate kinase (dCMP), EC 2.7.4.13, 2.7.4.14, 2.7.4.25
   ATP C10H12N5O13P3 + DCMP C9H12N3O7P → ADP C10H12N5O10P2 + DCDP C9H12N3O10P2  (cytosol)

235. Nucleoside-diphosphate kinase (ATP:dCDP), EC 2.7.4.6
   ATP C10H12N5O13P3 + DCDP C9H12N3O10P2 → ADP C10H12N5O10P2 + DCTP C9H12N3O13P3  (cytosol)

236. DCTP deaminase, EC 3.5.4.13
   DCTP C9H12N3O13P3 + H+ + H2O → DUTP C9H11N2O14P3 + Ammonium  (cytosol)

237. Nucleoside-diphosphate kinase (ATP:dCDP), EC 2.7.4.6
   ADP C10H12N5O10P2 + DCTP C9H12N3O13P3 → ATP C10H12N5O13P3 + DCDP C9H12N3O10P2  (cytosol)

238. Nucleoside-diphosphate kinase (ATP:dCDP), EC 2.7.4.6
   ATP C10H12N5O13P3 + DCDP C9H12N3O10P2 → ADP C10H12N5O10P2 + DCTP C9H12N3O13P3  (cytosol)

239. Nucleoside-diphosphate kinase (ATP:dCDP), EC 2.7.4.6
   ADP C10H12N5O10P2 + DCTP C9H12N3O13P3 → ATP C10H12N5O13P3 + DCDP C9H12N3O10P2  (cytosol)

240. Nucleoside triphosphate pyrophosphorylase (dctp), EC 3.6.1.12, 3.6.1.65, 3.6.1.9
   DCTP C9H12N3O13P3 + H2O → DCMP C9H12N3O7P + H+ + Diphosphate  (cytosol)

241. 5'-nucleotidase (dCMP), EC 3.1.3.5, 3.1.3.89
   DCMP C9H12N3O7P + H2O → Deoxycytidine + Phosphate  (cytosol)

242. Deoxycytidine deaminase, EC 3.5.4.5
   Deoxycytidine + H+ + H2O → Deoxyuridine + Ammonium  (cytosol)

243. 5'-nucleotidase (dCMP), EC 3.1.3.5, 3.1.3.89
   DCMP C9H12N3O7P + H2O → Deoxycytidine + Phosphate  (cytosol)

244. Nucleoside triphosphate pyrophosphorylase (dctp), EC 3.6.1.12, 3.6.1.65, 3.6.1.9
   DCTP C9H12N3O13P3 + H2O → DCMP C9H12N3O7P + H+ + Diphosphate  (cytosol)

245. Nucleoside triphosphate pyrophosphorylase (dctp), EC 3.6.1.12, 3.6.1.65, 3.6.1.9
   DCTP C9H12N3O13P3 + H2O → DCMP C9H12N3O7P + H+ + Diphosphate  (cytosol)

246. Ribonucleoside-diphosphate reductase (CDP), EC 1.17.4.1
   CDP C9H12N3O11P2 + Reduced thioredoxin → DCDP C9H12N3O10P2 + H2O + Oxidized thioredoxin  (cytosol)

247. Ribonucleoside-diphosphate reductase (CDP) (glutaredoxin)
   CDP C9H12N3O11P2 + Glutaredoxin (reduced) → DCDP C9H12N3O10P2 + Glutaredoxin (oxidized) + H2O  (cytosol)

248. Ribonucleoside-diphosphate reductase (CDP) (glutaredoxin)
   CDP C9H12N3O11P2 + Glutaredoxin (reduced) → DCDP C9H12N3O10P2 + Glutaredoxin (oxidized) + H2O  (cytosol)

249. Ribonucleoside-diphosphate reductase (CDP) (glutaredoxin)
   CDP C9H12N3O11P2 + Glutaredoxin (reduced) → DCDP C9H12N3O10P2 + Glutaredoxin (oxidized) + H2O  (cytosol)

250. Ribonucleoside-diphosphate reductase (CDP) (glutaredoxin)
   CDP C9H12N3O11P2 + Glutaredoxin (reduced) → DCDP C9H12N3O10P2 + Glutaredoxin (oxidized) + H2O  (cytosol)

251. Nucleoside-triphosphatase (CTP), EC 3.6.1.15, 3.6.1.5
   CTP C9H12N3O14P3 + H2O → CDP C9H12N3O11P2 + H+ + Phosphate  (cytosol)

252. Nucleoside triphosphate pyrophosphorylase (ctp), EC 3.6.1.65, 3.6.1.8, 3.6.1.9
   CTP C9H12N3O14P3 + H2O → CMP C9H12N3O8P + H+ + Diphosphate  (cytosol)

253. Nucleoside triphosphate pyrophosphorylase (ctp), EC 3.6.1.65, 3.6.1.8, 3.6.1.9
   CTP C9H12N3O14P3 + H2O → CMP C9H12N3O8P + H+ + Diphosphate  (cytosol)

254. Ribonucleoside-triphosphate reductase (CTP) (flavodoxin)
   CTP C9H12N3O14P3 + 2 Flavodoxin reduced + 2 H+ → DCTP C9H12N3O13P3 + 2 Flavodoxin semi oxidized + H2O  (cytosol)

255. Ribonucleoside-triphosphate reductase (CTP) (flavodoxin)
   CTP C9H12N3O14P3 + 2 Flavodoxin reduced + 2 H+ → DCTP C9H12N3O13P3 + 2 Flavodoxin semi oxidized + H2O  (cytosol)

256. Ribonucleoside-triphosphate reductase (CTP) (flavodoxin)
   CTP C9H12N3O14P3 + 2 Flavodoxin reduced + 2 H+ → DCTP C9H12N3O13P3 + 2 Flavodoxin semi oxidized + H2O  (cytosol)

257. Ribonucleoside-triphosphate reductase (CTP) (flavodoxin)
   CTP C9H12N3O14P3 + 2 Flavodoxin reduced + 2 H+ → DCTP C9H12N3O13P3 + 2 Flavodoxin semi oxidized + H2O  (cytosol)

258. Nicotinate-nucleotide adenylyltransferase, EC 2.7.7.1, 2.7.7.18
   ATP C10H12N5O13P3 + H+ + Nicotinate D-ribonucleotide → Deamino-NAD+ + Diphosphate  (cytosol)

259. Nicotinate-nucleotide adenylyltransferase, EC 2.7.7.1, 2.7.7.18
   Deamino-NAD+ + Diphosphate → ATP C10H12N5O13P3 + H+ + Nicotinate D-ribonucleotide  (cytosol)